Metabolic pathways - Cucurbita pepo subsp. pepo (vegetable marrow) (part 2 of 13)
KEGG pathway cpep01100
Organism: Cucurbita pepo subsp. pepo (vegetable marrow) (Eukaryotes > Plants > Eudicots > Cucumber family)
The steps and any description are KEGG's general ones. This genome's genes are matched to them by orthology.

N-glycan precursor biosynthesis (module M00055, complete in this genome)
15) (Glc)2 (GlcNAc)2 (Man)9 (PP-Dol)1 <=> (Glc)3 (GlcNAc)2 (Man)9 (PP-Dol)1. Dolichyl D-glucosyl phosphate + G10599 <=> Dolichyl phosphate + G00008 (R06264, EC 2.4.1.256). Catalysed by alpha-1,2-glucosyltransferase: ALG10 (111782301).

Monolignol biosynthesis, phenylalanine/tyrosine => monolignol (module M00039, complete in this genome)
1) L-Phenylalanine <=> trans-Cinnamate. L-Phenylalanine <=> trans-Cinnamate + Ammonia (R00697, EC 4.3.1.24). Catalysed by phenylalanine ammonia-lyase: 111777486, 111780357, 111780949, 111780982, 111781009, 111781011, 111781012, 111782232, 111782234, 111785821, 111801921, 111803746, 111803833, 111803837.
2) trans-Cinnamate <=> 4-Coumarate. trans-Cinnamate + [Reduced NADPH---hemoprotein reductase] + Oxygen <=> 4-Coumarate + [Oxidized NADPH---hemoprotein reductase] + H2O (R02253, EC 1.14.14.91). Catalysed by trans-cinnamate 4-monooxygenase: 111777471, 111784863, 111787467, 111795542, 111805108, 111805109.
3) New starting compound: L-Tyrosine <=> 4-Coumarate. Reaction R00737. No gene is listed for this step.
4) 4-Coumarate <=> p-Coumaroyl-CoA. ATP + 4-Coumarate + CoA <=> AMP + Diphosphate + p-Coumaroyl-CoA (R01616, EC 6.2.1.12). Catalysed by 4-coumarate--CoA ligase: 111779352, 111779601, 111782707, 111786342, 111788609, 111789218, 111789746, 111790242, 111793716, 111794745, ACOS5 (111801697), 111802471, 111805816, 111806513, 111811409.
5) p-Coumaroyl-CoA <=> 4-Hydroxycinnamyl aldehyde. 4-Hydroxycinnamyl aldehyde + CoA + NADP+ <=> p-Coumaroyl-CoA + NADPH + H+ (R01615, EC 1.2.1.44). Catalysed by cinnamoyl-CoA reductase: 111784197, 111787891, 111787892, 111790043, 111790089, 111791124, 111807103.
6) 4-Hydroxycinnamyl aldehyde <=> 4-Coumaryl alcohol. 4-Hydroxycinnamyl aldehyde + NADPH + H+ <=> 4-Coumaryl alcohol + NADP+ (R07437, EC 1.1.1.195). Catalysed by cinnamyl-alcohol dehydrogenase: 111777133, 111777134, 111777514, 111786670, 111786772, 111789378, 111794555, 111796008, 111810719; cinnamyl-alcohol dehydrogenase: 111782711, 111801666, 111804116.
7) From the product of step 4: p-Coumaroyl-CoA <=> 4-Coumaroylshikimate. p-Coumaroyl-CoA + Shikimate <=> CoA + 4-Coumaroylshikimate (R02416, EC 2.3.1.133). Catalysed by shikimate O-hydroxycinnamoyltransferase: 111778307, 111781205, 111781238, 111783710, 111786155, 111792678, 111794079, 111803298, 111804300, 111806647.
8) 4-Coumaroylshikimate <=> 5-O-Caffeoylshikimic acid. 4-Coumaroylshikimate + [Reduced NADPH---hemoprotein reductase] + Oxygen <=> 5-O-Caffeoylshikimic acid + [Oxidized NADPH---hemoprotein reductase] + H2O (R06582, EC 1.14.14.96). Catalysed by 5-O-(4-coumaroyl)-D-quinate 3'-monooxygenase: CYP98A3 (111790179).
9) 5-O-Caffeoylshikimic acid <=> Caffeoyl-CoA. 5-O-Caffeoylshikimic acid + CoA <=> Caffeoyl-CoA + Shikimate (R07433, EC 2.3.1.133). Catalysed by shikimate O-hydroxycinnamoyltransferase: 111778307, 111781205, 111781238, 111783710, 111786155, 111792678, 111794079, 111803298, 111804300, 111806647.
10) Caffeoyl-CoA <=> Feruloyl-CoA. S-Adenosyl-L-methionine + Caffeoyl-CoA <=> S-Adenosyl-L-homocysteine + Feruloyl-CoA (R01942, EC 2.1.1.104). Catalysed by caffeoyl-CoA O-methyltransferase: CCOAOMT1 (111792776), 111801778, 111801779, 111811296.
11) Feruloyl-CoA <=> Coniferyl aldehyde. Coniferyl aldehyde + CoA + NADP+ <=> Feruloyl-CoA + NADPH + H+ (R02193, EC 1.2.1.44). Catalysed by cinnamoyl-CoA reductase: 111784197, 111787891, 111787892, 111790043, 111790089, 111791124, 111807103.
12) Coniferyl aldehyde <=> Coniferyl alcohol. Coniferyl alcohol + NADP+ <=> Coniferyl aldehyde + NADPH + H+ (R02593, EC 1.1.1.195). Catalysed by cinnamyl-alcohol dehydrogenase: 111777133, 111777134, 111777514, 111786670, 111786772, 111789378, 111794555, 111796008, 111810719; cinnamyl-alcohol dehydrogenase: 111782711, 111801666, 111804116.
13) From the product of step 11: Coniferyl aldehyde <=> 5-Hydroxyconiferaldehyde. Coniferyl aldehyde + NADPH + H+ + Oxygen <=> 5-Hydroxyconiferaldehyde + NADP+ + H2O (R06572, EC 1.14.13.-). Catalysed by ferulate-5-hydroxylase: FAH1 (111781684), 111793409.
14) 5-Hydroxyconiferaldehyde <=> Sinapoyl aldehyde. 5-Hydroxyconiferaldehyde + S-Adenosyl-L-methionine <=> Sinapoyl aldehyde + S-Adenosyl-L-homocysteine (R06576, EC 2.1.1.68). Catalysed by caffeic acid 3-O-methyltransferase / acetylserotonin O-methyltransferase / flavone 3'-O-methyltransferase: 111800838, 111800840, 111800841, OMT1 (111802251).
15) Sinapoyl aldehyde <=> Sinapyl alcohol. Sinapyl alcohol + NADP+ <=> Sinapoyl aldehyde + NADPH + H+ (R03918, EC 1.1.1.195). Catalysed by cinnamyl-alcohol dehydrogenase: 111777133, 111777134, 111777514, 111786670, 111786772, 111789378, 111794555, 111796008, 111810719; cinnamyl-alcohol dehydrogenase: 111782711, 111801666, 111804116.

Tocopherol/tocotorienol biosynthesis, homogentisate + phytyl/geranylgeranyl-PP => tocopherol/tocotorienol (module M00112, complete in this genome)
1) Phytyl diphosphate + Homogentisate <=> 2-Methyl-6-phytylquinol. Phytyl diphosphate + Homogentisate <=> 2-Methyl-6-phytylquinol + Diphosphate + CO2 (R07500, EC 2.5.1.115). Catalysed by homogentisate phytyltransferase / homogentisate geranylgeranyltransferase: 111786258, 111798810, 111806101.
2) 2-Methyl-6-phytylquinol <=> 2,3-Dimethyl-5-phytylquinol. 2-Methyl-6-phytylquinol + S-Adenosyl-L-methionine <=> 2,3-Dimethyl-5-phytylquinol + S-Adenosyl-L-homocysteine (R07501, EC 2.1.1.295). Catalysed by MPBQ/MSBQ methyltransferase: 111795869, APG1 (111811588).
3) 2,3-Dimethyl-5-phytylquinol <=> gamma-Tocopherol (R07502, EC 5.5.1.24). Catalysed by tocopherol cyclase: VTE1 (111799319).
4) gamma-Tocopherol <=> alpha-Tocopherol. S-Adenosyl-L-methionine + gamma-Tocopherol <=> S-Adenosyl-L-homocysteine + alpha-Tocopherol (R07236, EC 2.1.1.95). Catalysed by tocopherol O-methyltransferase: G-TMT (111777902).
5) From the product of step 1: 2-Methyl-6-phytylquinol <=> delta-Tocopherol (R07503, EC 5.5.1.24). Catalysed by tocopherol cyclase: VTE1.
6) delta-Tocopherol <=> beta-Tocopherol. delta-Tocopherol + S-Adenosyl-L-methionine <=> beta-Tocopherol + S-Adenosyl-L-homocysteine (R07504, EC 2.1.1.95). Catalysed by tocopherol O-methyltransferase: G-TMT.
7) From the substrate of step 1: Geranylgeranyl diphosphate + Homogentisate <=> 6-Geranylgeranyl-2-methylbenzene-1,4-diol. Geranylgeranyl diphosphate + Homogentisate <=> Diphosphate + 6-Geranylgeranyl-2-methylbenzene-1,4-diol + CO2 (R10708, EC 2.5.1.116). Catalysed by homogentisate phytyltransferase / homogentisate geranylgeranyltransferase: 111786258, 111798810, 111806101.
8) 6-Geranylgeranyl-2-methylbenzene-1,4-diol <=> 6-Geranylgeranyl-2,3-dimethylbenzene-1,4-diol. S-Adenosyl-L-methionine + 6-Geranylgeranyl-2-methylbenzene-1,4-diol <=> S-Adenosyl-L-homocysteine + 6-Geranylgeranyl-2,3-dimethylbenzene-1,4-diol (R10710, EC 2.1.1.295). Catalysed by MPBQ/MSBQ methyltransferase: 111795869, APG1.
9) 6-Geranylgeranyl-2,3-dimethylbenzene-1,4-diol <=> gamma-Tocotrienol. gamma-Tocotrienol <=> 6-Geranylgeranyl-2,3-dimethylbenzene-1,4-diol (R10624, EC 5.5.1.24). Catalysed by tocopherol cyclase: VTE1.
10) gamma-Tocotrienol <=> alpha-Tocotrienol. S-Adenosyl-L-methionine + gamma-Tocotrienol <=> S-Adenosyl-L-homocysteine + alpha-Tocotrienol (R10491, EC 2.1.1.95). Catalysed by tocopherol O-methyltransferase: G-TMT.
11) From the product of step 7: 6-Geranylgeranyl-2-methylbenzene-1,4-diol <=> delta-Tocotrienol. delta-Tocotrienol <=> 6-Geranylgeranyl-2-methylbenzene-1,4-diol (R10623, EC 5.5.1.24). Catalysed by tocopherol cyclase: VTE1.
12) delta-Tocotrienol <=> beta-Tocotrienol. S-Adenosyl-L-methionine + delta-Tocotrienol <=> S-Adenosyl-L-homocysteine + beta-Tocotrienol (R10492, EC 2.1.1.95). Catalysed by tocopherol O-methyltransferase: G-TMT.

Tetrahydrofolate biosynthesis, GTP => THF (module M00126, complete in this genome)
1) GTP <=> Formamidopyrimidine nucleoside triphosphate. GTP + H2O <=> Formamidopyrimidine nucleoside triphosphate (R00428, EC 3.5.4.16). Catalysed by GTP cyclohydrolase IA: 111779261, 111806853.
2) Formamidopyrimidine nucleoside triphosphate <=> 2,5-Diaminopyrimidine nucleoside triphosphate. Formamidopyrimidine nucleoside triphosphate + H2O <=> 2,5-Diaminopyrimidine nucleoside triphosphate + Formate (R05046, EC 3.5.4.16). Catalysed by GTP cyclohydrolase IA: 111779261, 111806853.
3) 2,5-Diaminopyrimidine nucleoside triphosphate <=> 2,5-Diamino-6-(5'-triphosphoryl-3',4'-trihydroxy-2'-oxopentyl)-amino-4-oxopyrimidine (R05048, EC 3.5.4.16). Catalysed by GTP cyclohydrolase IA: 111779261, 111806853.
4) 2,5-Diamino-6-(5'-triphosphoryl-3',4'-trihydroxy-2'-oxopentyl)-amino-4-oxopyrimidine <=> 7,8-Dihydroneopterin 3'-triphosphate. 7,8-Dihydroneopterin 3'-triphosphate + H2O <=> 2,5-Diamino-6-(5'-triphosphoryl-3',4'-trihydroxy-2'-oxopentyl)-amino-4-oxopyrimidine (R04639, EC 3.5.4.16). Catalysed by GTP cyclohydrolase IA: 111779261, 111806853.
5) 7,8-Dihydroneopterin 3'-triphosphate <=> Dihydroneopterin phosphate. Reaction R04638. No gene is listed for this step.
6) Dihydroneopterin phosphate <=> 7,8-Dihydroneopterin. Reaction R04621. No gene is listed for this step.
- Alternative to steps 5-6: 7,8-Dihydroneopterin 3'-triphosphate <=> 7,8-Dihydroneopterin. 7,8-Dihydroneopterin 3'-triphosphate + 3 H2O <=> 7,8-Dihydroneopterin + 3 Orthophosphate (R04620, EC 3.1.3.1). Catalysed by alkaline phosphatase D: 111784737.
7) 7,8-Dihydroneopterin <=> 6-(Hydroxymethyl)-7,8-dihydropterin. 7,8-Dihydroneopterin <=> Glycolaldehyde + 6-(Hydroxymethyl)-7,8-dihydropterin (R03504, EC 4.1.2.25). Catalysed by 7,8-dihydroneopterin aldolase/epimerase/oxygenase: 111781973.
8) 6-(Hydroxymethyl)-7,8-dihydropterin <=> 6-Hydroxymethyl-7,8-dihydropterin diphosphate. ATP + 6-(Hydroxymethyl)-7,8-dihydropterin <=> AMP + 6-Hydroxymethyl-7,8-dihydropterin diphosphate (R03503, EC 2.7.6.3). Catalysed by 2-amino-4-hydroxy-6-hydroxymethyldihydropteridine diphosphokinase / dihydropteroate synthase: 111797533.
9) From the product of step 7: 6-(Hydroxymethyl)-7,8-dihydropterin <=> Dihydropteroate. 6-(Hydroxymethyl)-7,8-dihydropterin + 4-Aminobenzoate <=> Dihydropteroate + H2O (R03066, EC 2.5.1.15). Catalysed by 2-amino-4-hydroxy-6-hydroxymethyldihydropteridine diphosphokinase / dihydropteroate synthase: 111797533.
10) From the product of step 8: 6-Hydroxymethyl-7,8-dihydropterin diphosphate <=> Dihydropteroate. 6-Hydroxymethyl-7,8-dihydropterin diphosphate + 4-Aminobenzoate <=> Diphosphate + Dihydropteroate (R03067, EC 2.5.1.15). Catalysed by 2-amino-4-hydroxy-6-hydroxymethyldihydropteridine diphosphokinase / dihydropteroate synthase: 111797533.
11) Dihydropteroate <=> Dihydrofolate. ATP + Dihydropteroate + L-Glutamate <=> ADP + Orthophosphate + Dihydrofolate (R02237, EC 6.3.2.12, 6.3.2.17). Catalysed by folylpolyglutamate synthase: DFC (111790669), 111795361, 111808853; dihydrofolate synthase: GLA1 (111810923).
12) Dihydrofolate <=> Tetrahydrofolate. Tetrahydrofolate + NAD+ <=> Dihydrofolate + NADH + H+ (R00936, EC 1.5.1.3). Catalysed by dihydrofolate reductase / thymidylate synthase: 111777623, 111794868. Alternatively: Tetrahydrofolate + NADP+ <=> Dihydrofolate + NADPH + H+ (R00939, EC 1.5.1.3). Catalysed by dihydrofolate reductase / thymidylate synthase: 111777623, 111794868.

Pentose phosphate pathway (Pentose phosphate cycle) (module M00004, complete in this genome)
1) beta-D-Glucose 6-phosphate <=> D-Glucono-1,5-lactone 6-phosphate. beta-D-Glucose 6-phosphate + NADP+ <=> D-Glucono-1,5-lactone 6-phosphate + NADPH + H+ (R02736, EC 1.1.1.363, 1.1.1.49). Catalysed by glucose-6-phosphate 1-dehydrogenase: 111792728, 111803406, 111804002, G6PD4 (111804722). Alternatively: beta-D-Glucose 6-phosphate + NAD+ <=> D-Glucono-1,5-lactone 6-phosphate + NADH + H+ (R10907, EC 1.1.1.363). Catalysed by glucose-6-phosphate 1-dehydrogenase: 111792728, 111803406, 111804002, G6PD4.
2) D-Glucono-1,5-lactone 6-phosphate <=> 6-Phospho-D-gluconate. D-Glucono-1,5-lactone 6-phosphate + H2O <=> 6-Phospho-D-gluconate (R02035, EC 3.1.1.31). Catalysed by 6-phosphogluconolactonase: 111793413, 111793431, 111795651, 111802333, 111808083, 111809206, 111810196.
3) 6-Phospho-D-gluconate <=> D-Ribulose 5-phosphate. 6-Phospho-D-gluconate + NADP+ <=> D-Ribulose 5-phosphate + CO2 + NADPH + H+ (R01528, EC 1.1.1.44). Catalysed by 6-phosphogluconate dehydrogenase: 111787567, 111789166, 111790163, 111808792, 111810159. Alternatively: 6-Phospho-D-gluconate + NAD+ <=> D-Ribulose 5-phosphate + CO2 + NADH + H+ (R10221, EC 1.1.1.343). Catalysed by 6-phosphogluconate dehydrogenase: 111787567, 111789166, 111790163, 111808792, 111810159.
4) D-Ribulose 5-phosphate <=> D-Xylulose 5-phosphate (R01529, EC 5.1.3.1). Catalysed by ribulose-phosphate 3-epimerase: 111783213, 111785715, 111803638, 111809396.
5) From the product of step 3: D-Ribulose 5-phosphate <=> D-Ribose 5-phosphate. D-Ribose 5-phosphate <=> D-Ribulose 5-phosphate (R01056, EC 5.3.1.6). Catalysed by ribose 5-phosphate isomerase A: 111777246, 111784752, 111785349, 111785434, 111785559, 111785796, 111787087, 111789934, 111798831, 111801743, 111804947, 111809249.
6) D-Ribose 5-phosphate + D-Xylulose 5-phosphate <=> Sedoheptulose 7-phosphate + D-Glyceraldehyde 3-phosphate. Sedoheptulose 7-phosphate + D-Glyceraldehyde 3-phosphate <=> D-Ribose 5-phosphate + D-Xylulose 5-phosphate (R01641, EC 2.2.1.1). Catalysed by transketolase: 111790597, 111800488, 111806947.
7) Sedoheptulose 7-phosphate + D-Glyceraldehyde 3-phosphate <=> D-Erythrose 4-phosphate + D-Fructose 6-phosphate (R08575, EC 2.2.1.2). Catalysed by transaldolase: 111791070, 111795943, 111800373.
8) D-Erythrose 4-phosphate + D-Xylulose 5-phosphate <=> D-Fructose 6-phosphate + D-Glyceraldehyde 3-phosphate. D-Fructose 6-phosphate + D-Glyceraldehyde 3-phosphate <=> D-Erythrose 4-phosphate + D-Xylulose 5-phosphate (R01067, EC 2.2.1.1). Catalysed by transketolase: 111790597, 111800488, 111806947.
9) D-Fructose 6-phosphate <=> alpha-D-Glucose 6-phosphate. alpha-D-Glucose 6-phosphate <=> D-Fructose 6-phosphate (R13199, EC 5.3.1.9). Catalysed by glucose-6-phosphate isomerase: 111798623, PGI1 (111798636), 111805518.
10) alpha-D-Glucose 6-phosphate <=> beta-D-Glucose 6-phosphate (R02739, EC 5.1.3.15, 5.3.1.9). Catalysed by glucose-6-phosphate 1-epimerase: 111786508, 111790192, 111793358, 111798647, 111799616, 111804908, 111805039, 111810626; glucose-6-phosphate isomerase: 111798623, PGI1, 111805518.

Valine/isoleucine biosynthesis, pyruvate => valine / 2-oxobutanoate => isoleucine (module M00019, complete in this genome)
1) Pyruvate <=> (S)-2-Acetolactate. (S)-2-Acetolactate + CO2 <=> 2 Pyruvate (R00226, EC 2.2.1.6). Catalysed by acetolactate synthase I/II/III large subunit: 111780023, 111793560; acetolactate synthase I/III small subunit: 111779695, 111784080, 111811947.
2) (S)-2-Acetolactate <=> 3-Hydroxy-3-methyl-2-oxobutanoic acid (R05071, EC 1.1.1.86). Catalysed by ketol-acid reductoisomerase: 111793256, 111811454.
3) 3-Hydroxy-3-methyl-2-oxobutanoic acid => (R)-2,3-Dihydroxy-3-methylbutanoate. (R)-2,3-Dihydroxy-3-methylbutanoate + NADP+ <=> 3-Hydroxy-3-methyl-2-oxobutanoic acid + NADPH + H+ (R04440, EC 1.1.1.86). Catalysed by ketol-acid reductoisomerase: 111793256, 111811454.
- Alternative to steps 2-3: (S)-2-Acetolactate => (R)-2,3-Dihydroxy-3-methylbutanoate. (R)-2,3-Dihydroxy-3-methylbutanoate + NADP+ <=> (S)-2-Acetolactate + NADPH + H+ (R04439, EC 1.1.1.86). Catalysed by ketol-acid reductoisomerase: 111793256, 111811454.
4) (R)-2,3-Dihydroxy-3-methylbutanoate <=> 3-Methyl-2-oxobutanoic acid. (R)-2,3-Dihydroxy-3-methylbutanoate <=> 3-Methyl-2-oxobutanoic acid + H2O (R04441, EC 4.2.1.9). Catalysed by dihydroxy-acid dehydratase: 111791403, 111799591.
5) 3-Methyl-2-oxobutanoic acid <=> L-Valine. L-Valine + 2-Oxoglutarate <=> 3-Methyl-2-oxobutanoic acid + L-Glutamate (R01214, EC 2.6.1.42). Catalysed by branched-chain amino acid aminotransferase: 111781170, 111784718, 111798920, 111803158, 111806144.
6) New starting compound: 2-Oxobutanoate <=> (S)-2-Aceto-2-hydroxybutanoate. Pyruvate + 2-Oxobutanoate <=> (S)-2-Aceto-2-hydroxybutanoate + CO2 (R08648, EC 2.2.1.6). Catalysed by acetolactate synthase I/II/III large subunit: 111780023, 111793560; acetolactate synthase I/III small subunit: 111779695, 111784080, 111811947.
7) (S)-2-Aceto-2-hydroxybutanoate <=> (R)-3-Hydroxy-3-methyl-2-oxopentanoate (R05069, EC 1.1.1.86). Catalysed by ketol-acid reductoisomerase: 111793256, 111811454.
8) (R)-3-Hydroxy-3-methyl-2-oxopentanoate => (R)-2,3-Dihydroxy-3-methylpentanoate. (R)-2,3-Dihydroxy-3-methylpentanoate + NADP+ <=> (R)-3-Hydroxy-3-methyl-2-oxopentanoate + NADPH + H+ (R05068, EC 1.1.1.86). Catalysed by ketol-acid reductoisomerase: 111793256, 111811454.
9) (R)-2,3-Dihydroxy-3-methylpentanoate <=> (S)-3-Methyl-2-oxopentanoic acid. (R)-2,3-Dihydroxy-3-methylpentanoate <=> (S)-3-Methyl-2-oxopentanoic acid + H2O (R05070, EC 4.2.1.9). Catalysed by dihydroxy-acid dehydratase: 111791403, 111799591.
10) (S)-3-Methyl-2-oxopentanoic acid <=> L-Isoleucine. L-Isoleucine + 2-Oxoglutarate <=> (S)-3-Methyl-2-oxopentanoic acid + L-Glutamate (R02199, EC 2.6.1.42). Catalysed by branched-chain amino acid aminotransferase: 111781170, 111784718, 111798920, 111803158, 111806144.

Glycolysis (Embden-Meyerhof pathway), glucose => pyruvate (module M00001, complete in this genome)
1) alpha-D-Glucose <=> alpha-D-Glucose 6-phosphate. ATP + alpha-D-Glucose <=> ADP + alpha-D-Glucose 6-phosphate (R01786, EC 2.7.1.1). Catalysed by hexokinase: 111777790, 111780007, 111780365, 111792250, 111792665, 111794881, HXK3 (111797133), 111798227, HKL3 (111803143), 111805175.
2) alpha-D-Glucose 6-phosphate <=> D-Fructose 6-phosphate. Reaction R13199 (111798623, PGI1, 111805518), as in step 9 of module M00004.
3) D-Fructose 6-phosphate <=> D-Fructose 1,6-bisphosphate. ATP + D-Fructose 6-phosphate <=> ADP + D-Fructose 1,6-bisphosphate (R00756, EC 2.7.1.11). Catalysed by 6-phosphofructokinase 1: 111779813, 111780304, 111780677, 111788689, 111793951, PFK2 (111804266), 111809801.
4) D-Fructose 1,6-bisphosphate <=> Glycerone phosphate + D-Glyceraldehyde 3-phosphate (R01068, EC 4.1.2.13). Catalysed by fructose-bisphosphate aldolase, class I: 111776953, 111781867, 111784315, 111784549, 111786486, 111787723, 111791807, 111795850, 111797149, 111800274, 111803562, 111808343.
5) Glycerone phosphate <=> D-Glyceraldehyde 3-phosphate. D-Glyceraldehyde 3-phosphate <=> Glycerone phosphate (R01015, EC 5.3.1.1). Catalysed by triosephosphate isomerase (TIM): 111776843, 111777427, 111794477, 111794478, 111795181.
6) D-Glyceraldehyde 3-phosphate <=> 3-Phospho-D-glyceroyl phosphate. D-Glyceraldehyde 3-phosphate + Orthophosphate + NAD+ <=> 3-Phospho-D-glyceroyl phosphate + NADH + H+ (R01061, EC 1.2.1.12). Catalysed by glyceraldehyde 3-phosphate dehydrogenase (phosphorylating): 111776302, 111777887, 111782639, 111782640, 111792637, 111794774, 111802536, 111802537, 111808987, 111808990, 111811116. Alternatively: D-Glyceraldehyde 3-phosphate + Orthophosphate + NADP+ <=> 3-Phospho-D-glyceroyl phosphate + NADPH + H+ (R01063, EC 1.2.1.13). Catalysed by glyceraldehyde-3-phosphate dehydrogenase (NADP+) (phosphorylating): 111785270, 111791267, 111792213, 111797116.
7) 3-Phospho-D-glyceroyl phosphate <=> 3-Phospho-D-glycerate. ATP + 3-Phospho-D-glycerate <=> ADP + 3-Phospho-D-glyceroyl phosphate (R01512, EC 2.7.2.3). Catalysed by phosphoglycerate kinase: 111777476, 111791800, 111792135, 111794773, 111811554.
8) 3-Phospho-D-glycerate <=> 2-Phospho-D-glycerate. 2-Phospho-D-glycerate <=> 3-Phospho-D-glycerate (R01518, EC 5.4.2.11, 5.4.2.12). Catalysed by 2,3-bisphosphoglycerate-dependent phosphoglycerate mutase: 111782226, 111798405, 111805259; 2,3-bisphosphoglycerate-independent phosphoglycerate mutase: 111781725, 111804059; 2,3-bisphosphoglycerate-dependent phosphoglycerate mutase: 111795716.
9) 2-Phospho-D-glycerate <=> Phosphoenolpyruvate. 2-Phospho-D-glycerate <=> Phosphoenolpyruvate + H2O (R00658, EC 4.2.1.11). Catalysed by enolase 1/2/3: 111781810, ENOC (111789315), ENO1 (111793952), LOS2 (111803558), 111810204.
10) Phosphoenolpyruvate <=> Pyruvate. ATP + Pyruvate <=> ADP + Phosphoenolpyruvate (R00200, EC 2.7.1.40). Catalysed by pyruvate kinase: 111777260, 111778687, 111779961, 111781948, 111782045, 111795075, 111795427, 111801543, 111801633, 111803875, PKP-ALPHA (111807252), 111810026, 111810746, 111811460.

Lycopene biosynthesis, geranylgeranyl-PP => lycopene (module M00097, complete in this genome)
1) Geranylgeranyl diphosphate <=> Prephytoene diphosphate. 2 Geranylgeranyl diphosphate <=> Diphosphate + Prephytoene diphosphate (R02065, EC 2.5.1.32). Catalysed by 15-cis-phytoene synthase: 111777712, 111804725, 111808910, 111810935.
2) Prephytoene diphosphate <=> 15-cis-Phytoene. Prephytoene diphosphate <=> Diphosphate + 15-cis-Phytoene (R04218, EC 2.5.1.32). Catalysed by 15-cis-phytoene synthase: 111777712, 111804725, 111808910, 111810935.
3) 15-cis-Phytoene <=> 15,9'-dicis-Phytofluene. 15-cis-Phytoene + Plastoquinone <=> 15,9'-dicis-Phytofluene + Plastoquinol (R09653, EC 1.3.5.5). Catalysed by 15-cis-phytoene desaturase: 111790786, 111800496.
4) 15,9'-dicis-Phytofluene <=> 9,15,9'-tricis-zeta-Carotene. 15,9'-dicis-Phytofluene + Plastoquinone <=> 9,15,9'-tricis-zeta-Carotene + Plastoquinol (R09654, EC 1.3.5.5). Catalysed by 15-cis-phytoene desaturase: 111790786, 111800496.
5) 9,15,9'-tricis-zeta-Carotene <=> 9,9'-dicis-zeta-Carotene (R09655, EC 5.2.1.12). Catalysed by zeta-carotene isomerase: Z-ISO (111800986).
6) 9,9'-dicis-zeta-Carotene <=> 7,9,9'-tricis-Neurosporene. 9,9'-dicis-zeta-Carotene + Quinone <=> 7,9,9'-tricis-Neurosporene + Hydroquinone (R09656, EC 1.3.5.6). Catalysed by zeta-carotene desaturase: ZDS (111792647).
7) 7,9,9'-tricis-Neurosporene <=> 7,9,7',9'-tetracis-Lycopene. 7,9,9'-tricis-Neurosporene + Quinone <=> 7,9,7',9'-tetracis-Lycopene + Hydroquinone (R09658, EC 1.3.5.6). Catalysed by zeta-carotene desaturase: ZDS.
8) 7,9,7',9'-tetracis-Lycopene <=> Lycopene (R07512, EC 5.2.1.13). Catalysed by prolycopene isomerase: CRTISO (111800043).
9) From the product of step 2: 15-cis-Phytoene <=> all-trans-Phytofluene. Reaction R09692. No gene is listed for this step.
10) all-trans-Phytofluene <=> all-trans-zeta-Carotene. all-trans-Phytofluene + Acceptor <=> all-trans-zeta-Carotene + Reduced acceptor (R04787, EC 1.3.5.5). Catalysed by 15-cis-phytoene desaturase: 111790786, 111800496.
11) all-trans-zeta-Carotene <=> all-trans-Neurosporene. all-trans-zeta-Carotene + Reduced acceptor + Oxygen <=> all-trans-Neurosporene + 2 H2O + Acceptor (R04798, EC 1.3.5.6). Catalysed by zeta-carotene desaturase: ZDS.
12) all-trans-Neurosporene <=> Lycopene. all-trans-Neurosporene + Reduced acceptor + Oxygen <=> Lycopene + Acceptor + 2 H2O (R04800, EC 1.3.5.6). Catalysed by zeta-carotene desaturase: ZDS.

Histidine biosynthesis, PRPP => histidine (module M00026, complete in this genome)
1) 5-Phospho-alpha-D-ribose 1-diphosphate <=> 1-(5-Phospho-D-ribosyl)-ATP. 1-(5-Phospho-D-ribosyl)-ATP + Diphosphate <=> ATP + 5-Phospho-alpha-D-ribose 1-diphosphate (R01071, EC 2.4.2.17). Catalysed by ATP phosphoribosyltransferase: 111788206, 111799687.
2) 1-(5-Phospho-D-ribosyl)-ATP <=> Phosphoribosyl-AMP. 1-(5-Phospho-D-ribosyl)-ATP + H2O <=> Phosphoribosyl-AMP + Diphosphate (R04035, EC 3.6.1.31). Catalysed by phosphoribosyl-AMP cyclohydrolase / phosphoribosyl-ATP pyrophosphohydrolase: AT-IE (111805641); phosphoribosyl-ATP pyrophosphohydrolase / phosphoribosyl-AMP cyclohydrolase / histidinol dehydrogenase: 111783531.
3) Phosphoribosyl-AMP <=> 5-(5-Phospho-D-ribosylaminoformimino)-1-(5-phosphoribosyl)-imidazole-4-carboxamide. Phosphoribosyl-AMP + H2O <=> 5-(5-Phospho-D-ribosylaminoformimino)-1-(5-phosphoribosyl)-imidazole-4-carboxamide (R04037, EC 3.5.4.19). Catalysed by phosphoribosyl-AMP cyclohydrolase / phosphoribosyl-ATP pyrophosphohydrolase: AT-IE; phosphoribosyl-ATP pyrophosphohydrolase / phosphoribosyl-AMP cyclohydrolase / histidinol dehydrogenase: 111783531.
4) 5-(5-Phospho-D-ribosylaminoformimino)-1-(5-phosphoribosyl)-imidazole-4-carboxamide <=> N-(5'-Phospho-D-1'-ribulosylformimino)-5-amino-1-(5''-phospho-D-ribosyl)-4-imidazolecarboxamide (R04640, EC 5.3.1.16). Catalysed by phosphoribosylformimino-5-aminoimidazole carboxamide ribotide isomerase: APG10 (111804512).
5) N-(5'-Phospho-D-1'-ribulosylformimino)-5-amino-1-(5''-phospho-D-ribosyl)-4-imidazolecarboxamide <=> D-erythro-1-(Imidazol-4-yl)glycerol 3-phosphate. N-(5'-Phospho-D-1'-ribulosylformimino)-5-amino-1-(5''-phospho-D-ribosyl)-4-imidazolecarboxamide + L-Glutamine <=> D-erythro-1-(Imidazol-4-yl)glycerol 3-phosphate + 1-(5'-Phosphoribosyl)-5-amino-4-imidazolecarboxamide + L-Glutamate (R04558, EC 4.3.2.10). Catalysed by imidazole glycerol-phosphate synthase: 111785978, 111797005.
6) D-erythro-1-(Imidazol-4-yl)glycerol 3-phosphate <=> 3-(Imidazol-4-yl)-2-oxopropyl phosphate. D-erythro-1-(Imidazol-4-yl)glycerol 3-phosphate <=> 3-(Imidazol-4-yl)-2-oxopropyl phosphate + H2O (R03457, EC 4.2.1.19). Catalysed by imidazoleglycerol-phosphate dehydratase: 111807567.
7) 3-(Imidazol-4-yl)-2-oxopropyl phosphate <=> L-Histidinol phosphate. L-Histidinol phosphate + 2-Oxoglutarate <=> 3-(Imidazol-4-yl)-2-oxopropyl phosphate + L-Glutamate (R03243, EC 2.6.1.9). Catalysed by histidinol-phosphate aminotransferase: 111797086, 111801071.
8) L-Histidinol phosphate <=> L-Histidinol. L-Histidinol phosphate + H2O <=> L-Histidinol + Orthophosphate (R03013, EC 3.1.3.15). Catalysed by inositol-phosphate phosphatase / L-galactose 1-phosphate phosphatase / histidinol-phosphatase: IMPL2 (111777092).
9) L-Histidinol <=> L-Histidinal. L-Histidinol + NAD+ <=> L-Histidinal + NADH + H+ (R03012, EC 1.1.1.23). Catalysed by histidinol dehydrogenase: HDH (111802337); phosphoribosyl-ATP pyrophosphohydrolase / phosphoribosyl-AMP cyclohydrolase / histidinol dehydrogenase: 111783531.
10) L-Histidinal <=> L-Histidine. L-Histidinal + H2O + NAD+ <=> L-Histidine + NADH + H+ (R01163, EC 1.1.1.23). Catalysed by histidinol dehydrogenase: HDH; phosphoribosyl-ATP pyrophosphohydrolase / phosphoribosyl-AMP cyclohydrolase / histidinol dehydrogenase: 111783531.

De novo purine biosynthesis, PRPP + glutamine => IMP (module M00048, complete in this genome)
1) 5-Phospho-alpha-D-ribose 1-diphosphate + L-Glutamine <=> 5-Phosphoribosylamine. 5-Phosphoribosylamine + Diphosphate + L-Glutamate <=> L-Glutamine + 5-Phospho-alpha-D-ribose 1-diphosphate + H2O (R01072, EC 2.4.2.14). Catalysed by amidophosphoribosyltransferase: 111777494, 111794561.
2) 5-Phosphoribosylamine <=> 5'-Phosphoribosylglycinamide. ATP + 5-Phosphoribosylamine + Glycine <=> ADP + Orthophosphate + 5'-Phosphoribosylglycinamide (R04144, EC 6.3.4.13). Catalysed by phosphoribosylamine---glycine ligase: 111807770, 111809713.
3) 5'-Phosphoribosylglycinamide <=> 5'-Phosphoribosyl-N-formylglycinamide. 10-Formyltetrahydrofolate + 5'-Phosphoribosylglycinamide <=> Tetrahydrofolate + 5'-Phosphoribosyl-N-formylglycinamide (R04325, EC 2.1.2.2). Catalysed by phosphoribosylglycinamide formyltransferase: 111806751.
4) 5'-Phosphoribosyl-N-formylglycinamide <=> 2-(Formamido)-N1-(5'-phosphoribosyl)acetamidine. ATP + 5'-Phosphoribosyl-N-formylglycinamide + L-Glutamine + H2O <=> ADP + Orthophosphate + 2-(Formamido)-N1-(5'-phosphoribosyl)acetamidine + L-Glutamate (R04463, EC 6.3.5.3). Catalysed by phosphoribosylformylglycinamidine synthase: 111797548, 111802847.
5) 2-(Formamido)-N1-(5'-phosphoribosyl)acetamidine <=> Aminoimidazole ribotide. ATP + 2-(Formamido)-N1-(5'-phosphoribosyl)acetamidine <=> ADP + Orthophosphate + Aminoimidazole ribotide (R04208, EC 6.3.3.1). Catalysed by phosphoribosylformylglycinamidine cyclo-ligase: PUR5 (111777265).
6) Aminoimidazole ribotide <=> 5-Carboxyamino-1-(5-phospho-D-ribosyl)imidazole. Reaction R07404. No gene is listed for this step.
7) 5-Carboxyamino-1-(5-phospho-D-ribosyl)imidazole <=> 1-(5-Phospho-D-ribosyl)-5-amino-4-imidazolecarboxylate. Reaction R07405. No gene is listed for this step.
- Alternative to steps 6-7: Aminoimidazole ribotide <=> 1-(5-Phospho-D-ribosyl)-5-amino-4-imidazolecarboxylate. 1-(5-Phospho-D-ribosyl)-5-amino-4-imidazolecarboxylate <=> Aminoimidazole ribotide + CO2 (R04209, EC 4.1.1.21). Catalysed by phosphoribosylaminoimidazole carboxylase: 111808154, 111808341.
8) 1-(5-Phospho-D-ribosyl)-5-amino-4-imidazolecarboxylate <=> 1-(5'-Phosphoribosyl)-5-amino-4-(N-succinocarboxamide)-imidazole. ATP + 1-(5-Phospho-D-ribosyl)-5-amino-4-imidazolecarboxylate + L-Aspartate <=> ADP + Orthophosphate + 1-(5'-Phosphoribosyl)-5-amino-4-(N-succinocarboxamide)-imidazole (R04591, EC 6.3.2.6). Catalysed by phosphoribosylaminoimidazole-succinocarboxamide synthase: PUR7 (111805138).
9) 1-(5'-Phosphoribosyl)-5-amino-4-(N-succinocarboxamide)-imidazole <=> 1-(5'-Phosphoribosyl)-5-amino-4-imidazolecarboxamide. 1-(5'-Phosphoribosyl)-5-amino-4-(N-succinocarboxamide)-imidazole <=> Fumarate + 1-(5'-Phosphoribosyl)-5-amino-4-imidazolecarboxamide (R04559, EC 4.3.2.2). Catalysed by adenylosuccinate lyase: 111799209, 111808242.
10) 1-(5'-Phosphoribosyl)-5-amino-4-imidazolecarboxamide <=> 1-(5'-Phosphoribosyl)-5-formamido-4-imidazolecarboxamide. 10-Formyltetrahydrofolate + 1-(5'-Phosphoribosyl)-5-amino-4-imidazolecarboxamide <=> Tetrahydrofolate + 1-(5'-Phosphoribosyl)-5-formamido-4-imidazolecarboxamide (R04560, EC 2.1.2.3). Catalysed by phosphoribosylaminoimidazolecarboxamide formyltransferase / IMP cyclohydrolase: 111782752, 111802461.
11) 1-(5'-Phosphoribosyl)-5-formamido-4-imidazolecarboxamide <=> IMP. IMP + H2O <=> 1-(5'-Phosphoribosyl)-5-formamido-4-imidazolecarboxamide (R01127, EC 3.5.4.10). Catalysed by phosphoribosylaminoimidazolecarboxamide formyltransferase / IMP cyclohydrolase: 111782752, 111802461.

Methionine salvage pathway (module M00034, complete in this genome)
1) L-Methionine <=> S-Adenosyl-L-methionine. Orthophosphate + Diphosphate + S-Adenosyl-L-methionine <=> ATP + L-Methionine + H2O (R00177, EC 2.5.1.6). Catalysed by S-adenosylmethionine synthetase: 111778591, 111781955, 111786323, 111789227, 111790795, 111803274, 111806663.
2) S-Adenosyl-L-methionine <=> S-Adenosylmethioninamine. S-Adenosyl-L-methionine + H+ <=> S-Adenosylmethioninamine + CO2 (R00178, EC 4.1.1.50). Catalysed by S-adenosylmethionine decarboxylase: 111779107, 111784875, 111788043, 111789664, 111790613, 111798090, 111805546, BUD2 (111807517).
3) S-Adenosylmethioninamine <=> 5'-Methylthioadenosine. S-Adenosylmethioninamine + Putrescine <=> 5'-Methylthioadenosine + Spermidine (R01920, EC 2.5.1.16). Catalysed by spermidine synthase: 111779999, 111783151, 111790066, 111794892, 111798004, 111802086, 111802265.
4) 5'-Methylthioadenosine <=> 5-Methylthio-D-ribose. 5'-Methylthioadenosine + H2O <=> Adenine + 5-Methylthio-D-ribose (R01401, EC 3.2.2.16). Catalysed by 5'-methylthioadenosine nucleosidase: 111792501, 111811193.
5) 5-Methylthio-D-ribose <=> S-Methyl-5-thio-D-ribose 1-phosphate. ATP + 5-Methylthio-D-ribose <=> ADP + S-Methyl-5-thio-D-ribose 1-phosphate (R04143, EC 2.7.1.100). Catalysed by 5-methylthioribose kinase: MTK (111810020).
6) S-Methyl-5-thio-D-ribose 1-phosphate <=> S-Methyl-5-thio-D-ribulose 1-phosphate (R04420, EC 5.3.1.23). Catalysed by methylthioribose-1-phosphate isomerase: 111793100.
7) S-Methyl-5-thio-D-ribulose 1-phosphate <=> 2,3-Diketo-5-methylthiopentyl-1-phosphate. S-Methyl-5-thio-D-ribulose 1-phosphate <=> 2,3-Diketo-5-methylthiopentyl-1-phosphate + H2O (R07392, EC 4.2.1.109). Catalysed by methylthioribulose 1-phosphate dehydratase / enolase-phosphatase E1: 111789157, 111809725.
